Pantothenate and CoA biosynthesis in Streptobacillus moniliformis (strain ATCC 14647 / DSM 12112 / NCTC 10651 / 9901)
Subsystem of Path2Models BMID000000140331, a genome-scale metabolic model of Streptobacillus moniliformis (strain ATCC 14647 / DSM 12112 / NCTC 10651 / 9901). It holds 12 reactions and 11 genes.
The model assigns no subsystems; reactions are grouped by the KEGG pathway of their KEGG reaction, so a group may be only a fragment of its pathway. Arrows are two-way because the pipeline did not curate directions.

- H(+) + CoA + ADP <-> ATP + 3'-dephospho-CoA(2-) in the intracellular. ATP:dephospho-CoA 3'-phosphotransferase (EC 2.7.1.24), encoded by coaE or MetaCyc_GHY8_288_MONOMER. KEGG R00130.
- H(+) + ATP + D-pantetheine 4'-phosphate <-> diphosphate(3-) + 3'-dephospho-CoA(2-) in the intracellular. ATP:pantetheine-4'-phosphate adenylyltransferase (EC 2.7.7.3), encoded by coaD or MetaCyc_GHY8_807_MONOMER. KEGG R03035.
- H2O + 3'-dephospho-CoA(2-) <-> 2 H(+) + AMP + D-pantetheine 4'-phosphate in the intracellular. Dephospho-CoA nucleotidohydrolase (EC 3.6.1.9), encoded by coaD. KEGG R03036.
- H(+) + D-pantetheine 4'-phosphate + ADP <-> pantetheine + ATP in the intracellular. ATP:pantothenate 4'-phosphotransferase (EC 2.7.1.33, 2.7.1.34), encoded by SMON_RS01200. KEGG R02971.
- H(+) + N-[(R)-4-phosphonatopantothenoyl]-L-cysteinate <-> CO(2) + D-pantetheine 4'-phosphate in the intracellular. N-[(R)-4'-Phosphopantothenoyl]-L-cysteine carboxy-lyase (EC 4.1.1.36), encoded by coaBC or MetaCyc_GHY8_762_MONOMER. KEGG R03269.
- H2O + holo-[acyl-carrier protein] <-> apo-[acyl-carrier protein] + D-pantetheine 4'-phosphate in the intracellular. [Acyl-carrier-protein] 4'-pantetheine-phosphohydrolase (EC 3.1.4.14), no gene assigned. KEGG R01623.
- CoA + apo-[acyl-carrier protein] <-> adenosine 3',5'-bisphosphate + holo-[acyl-carrier protein] in the intracellular. CoA:apo-[acyl-carrier-protein] pantetheinephosphotransferase (EC 2.7.8.-, 2.7.8.7), encoded by acpS or MetaCyc_GHY8_595_MONOMER. KEGG R01625.
- H(+) + diphosphate(3-) + AMP + N-[(R)-4-phosphonatopantothenoyl]-L-cysteinate <-> ATP + (R)-4'-phosphopantothenate + L-cysteine zwitterion in the intracellular. (R)-4'-Phosphopantothenate:L-cysteine ligase (EC 6.3.2.5), encoded by coaBC. KEGG R04230.
- (R)-4'-phosphopantothenate + L-cysteine zwitterion + CTP(3-) <-> H(+) + diphosphate(3-) + CMP + N-[(R)-4-phosphonatopantothenoyl]-L-cysteinate in the intracellular. (R)-4'-Phosphopantothenate:L-cysteine ligase (EC 6.3.2.5), encoded by coaBC or MetaCyc_GHY8_762_MONOMER. KEGG R04231.
- H(+) + N-[(R)-4-phosphonatopantothenoyl]-L-cysteinate + ADP <-> ATP + N-[(R)-pantothenoyl]-L-cysteinate in the intracellular. ATP:pantothenate 4'-phosphotransferase (EC 2.7.1.33), encoded by SMON_RS01200. KEGG R04391.
- H(+) + (R)-4'-phosphopantothenate + ADP <-> ATP + (R)-pantothenate in the intracellular. ATP:pantothenate 4'-phosphotransferase (EC 2.7.1.33), encoded by SMON_RS01200. KEGG R03018.
- H(+) + NADPH + 2-dehydropantoate <-> NADP(+) + (R)-pantoate in the intracellular. (R)-Pantoate:NADP+ 2-oxidoreductase (EC 1.1.1.169), encoded by SMON_RS06540 or MetaCyc_GHY8_1333_MONOMER. KEGG R02472.

Genes: coaE, MetaCyc_GHY8_288_MONOMER, acpS, MetaCyc_GHY8_595_MONOMER, SMON_RS01200, coaBC, MetaCyc_GHY8_762_MONOMER, SMON_RS06540, MetaCyc_GHY8_1333_MONOMER, coaD, MetaCyc_GHY8_807_MONOMER